AGORA2 Lactobacillus johnsonii pf01: Glyoxylate and dicarboxylate metabolism
Organism: Lactobacillus johnsonii pf01
4 reactions and 7 genes.
Reactions are grouped by the subsystem they have in other AGORA2 strains.

reaction | equation | compartment | EC | gene rule | PMID
FORMCOAT: Formyl-CoA transferase | formyl-CoA(4-) + proton + oxalate(2-) -> Formate + oxalyl-CoA | cytoplasm | 2.8.3.16 | WP_004898834.1 | -
GCALDL: Glycoaldehyde:CO2 ligase | Carbon dioxide + glycolaldehyde -> proton + 3-hydroxypyruvate | cytoplasm | 4.1.1.40 | PF01_RS06005 or PF01_RS06010 | -
HPYRI: hydroxypyruvate isomerase | 3-hydroxypyruvate <-> 2-Hydroxy-3-oxopropanoate | cytoplasm | 5.3.1.22 | WP_004896874.1 or lacA [WP_004895552.1] | -
GLYCK2: Glycerate Kinase | ATP + D-glycerate -> D-Glycerate 2-phosphate + ADP + proton | cytoplasm | 2.7.1.165, 2.7.1.31 | WP_004897056.1 or PF01_RS01920 | -

Genes: WP_004898834.1, PF01_RS06005, PF01_RS06010, WP_004897056.1, PF01_RS01920, WP_004896874.1, lacA